Sterol Biosynthesis in an organism or community that the file does not name
Subsystem of SRR9205575.asm1 (Gibbons-Lab/2021_microbiome_course_data), a genome-scale metabolic model of an organism or community that the file does not name. It holds 4 reactions and 1 gene.
The model file names no subsystems; reactions are grouped by the subsystem or pathway that their identifiers have in BiGG, VMH, KEGG or MetaCyc, so a group may be only a fragment of its pathway.

- CoA + R Mevalonate + 2 NADP+ <-> 2 H+ + Hydroxymethylglutaryl CoA + 2 NADPH in the cytosol. Hydroxymethylglutaryl CoA reductase (EC 1.1.1.34), no gene assigned.
- ATP + R Mevalonate -> R 5 Phosphomevalonate + ADP + H+ in the cytosol. Mevalonate kinase  atp (EC 2.7.1.36), encoded by k141_41_191.
- R 5 Phosphomevalonate + ATP -> R 5 Diphosphomevalonate + ADP in the cytosol. Phosphomevalonate kinase (EC 2.7.4.2), no gene assigned.
- R 5 Diphosphomevalonate + ATP -> ADP + CO2 + Isopentenyl diphosphate + Phosphate in the cytosol. Diphosphomevalonate decarboxylase (EC 4.1.1.33), no gene assigned.